Reactions with no subsystem in Caulobacter crescentus (strain NA1000 / CB15N) (part 2 of 6)
Subsystem of Path2Models BMID000000141270, a genome-scale metabolic model of Caulobacter crescentus (strain NA1000 / CB15N). It holds 769 reactions and 704 genes.

- H(+) + NADPH + 5-dehydro-D-gluconate <-> L-idonate + NADP(+) in the intracellular. MNXR6719_i (EC 1.1.1.128, 1.1.1.264), no gene assigned.
- H(+) + NADPH + precorrin-6A <-> NADP(+) + precorrin-6B in the intracellular. MNXR32099_i (EC 1.3.1.54), no gene assigned.
- H(+) + (S)-2-hydroxy-2-ethyl-3-oxobutanoate + NADPH <-> (2R,3R)-2,3-dihydroxy-3-methylpentanoate + NADP(+) in the intracellular. MNXR3146_i (EC 1.1.1.86), encoded by MetaCyc_CCNA_02204_MONOMER.
- H(+) + an electron-transfer-related quinone + NADPH <-> NADP(+) + an electron-transfer-related quinol in the intracellular. MNXR49847_i (EC 1.6.5.10), encoded by MetaCyc_CCNA_01516_MONOMER.
- pyruvate + an electron-transfer-related quinol <-> an electron-transfer-related quinone + (R)-lactate in the intracellular. MNXR49244_i (EC 1.1.5.-), no gene assigned.
- orotate + an electron-transfer-related quinol <-> (S)-dihydroorotate + an electron-transfer-related quinone in the intracellular. MNXR49242_i (EC 1.3.5.2), encoded by MetaCyc_CCNA_00562_MONOMER.
- (S)-dihydroorotate + dioxygen <-> orotate + hydrogen peroxide in the intracellular. DIHYDROOROTOX-RXN, encoded by MetaCyc_CCNA_00562_MONOMER.
- H(+) + 2-hydroxylaminobenzoate + NADPH <-> anthranilate + H2O + NADP(+) in the intracellular. MNXR63626_i, no gene assigned.
- a quinone + NADPH <-> NADP(+) + semiquinone in the intracellular. NADPH2:quinone oxidoreductase (EC 1.6.5.5), encoded by MetaCyc_CCNA_00095_MONOMER or MetaCyc_CCNA_00809_MONOMER or MetaCyc_CCNA_01640_MONOMER or MetaCyc_CCNA_02209_MONOMER or MetaCyc_CCNA_02438_MONOMER or MetaCyc_CCNA_03402_MONOMER or MetaCyc_CCNA_03875_MONOMER.
- H(+) + NADPH + 2,5-didehydro-D-gluconate <-> NADP(+) + 5-dehydro-D-gluconate in the intracellular. 5-dehydro-D-gluconate:NADP+ 2-oxidoreductase (EC 1.1.1.-, 1.1.1.215), encoded by MetaCyc_CCNA_03838_MONOMER.
- H(+) + NADPH + 5-dehydro-D-gluconate <-> D-gluconate + NADP(+) in the intracellular. D-Gluconate:NADP+ 5-oxidoreductase (EC 1.1.1.69), encoded by MetaCyc_CCNA_01642_MONOMER.
- H(+) + a quinone + NADPH <-> a quinol + NADP(+) in the intracellular. NADPH:quinone oxidoreductase (EC 1.6.5.10, 1.6.5.2), encoded by MetaCyc_CCNA_00279_MONOMER.
- H(+) + NADPH + acetoacetyl-CoA <-> (S)-3-hydroxybutanoyl-CoA(4-) + NADP(+) in the intracellular. MNXR61626_i (EC 1.1.1.157), encoded by MetaCyc_CCNA_00752_MONOMER.
- D-glycerate + NADP(+) <-> H(+) + 3-hydroxypyruvate + NADPH in the intracellular. RXN0-300, encoded by MetaCyc_CCNA_03838_MONOMER.
- H(+) + 6,7-dihydropteridine + NADPH <-> 5,6,7,8-tetrahydropteridine + NADP(+) in the intracellular. 5,6,7,8-tetrahydropteridine:NADP+ oxidoreductase (EC 1.5.1.34), encoded by MetaCyc_CCNA_00059_MONOMER.
- H2O + NADP(+) + 3-(all-trans-decaprenyl)benzene-1,2-diol <-> H(+) + dioxygen + NADPH + 2-decaprenylphenol in the intracellular. MNXR23720_i (EC 1.14.13.-), no gene assigned.
- H(+) + 3-decaprenyl-4-hydroxybenzoate <-> CO(2) + 2-decaprenylphenol in the intracellular. MNXR63716_i (EC 4.1.1.-), no gene assigned.
- CO(2) + succinate(2-) + a [procollagen] trans 4-hyroxy-L-proline <-> 2-oxoglutarate + dioxygen + procollagen L-proline in the intracellular. MNXR36702_i (EC 1.14.11.2), encoded by MetaCyc_CCNA_02573_MONOMER or MetaCyc_CCNA_02912_MONOMER.
- CO(2) + H2O + succinate(2-) + (5R)-carbapenem <-> 2-oxoglutarate + dioxygen + (3S,5S)-carbapenam in the intracellular. MNXR63645_i, no gene assigned.
- H(+) + diphosphate(3-) + AMP + (3S,5S)-carbapenam <-> ATP + (2S,5S)-carboxymethylproline in the intracellular. MNXR63644_i, no gene assigned.
- H(+) + H2O + (S)-1-pyrroline-5-carboxylate + malonyl-CoA <-> CoA + CO(2) + (2S,5S)-carboxymethylproline in the intracellular. MNXR63643_i, encoded by MetaCyc_CCNA_01794_MONOMER.
- 8 CoA + 8 CO(2) + octaketide <-> a polyketide synthase containing an [acp] domain + 8 malonyl-CoA in the intracellular. MNXR63992_i (EC 2.3.1.-), no gene assigned.
- H2O + a polyketide synthase containing an [acp] domain + 4-(3'-acetyl-5'-hydroxy-4'-oxo-1',4'-dihydronapthalen-2'-yl)-3-oxobutanoate <-> a (3'-hydroxy-2'-(3''-oxobutanoyl)phenyl)-3,5-dioxohexanethioate-[PKS-acp] in the intracellular. MNXR24383_i (EC 4.-.-.-), no gene assigned.
- a (1',5'-dihydroxy-3'-oxo-2'-(3''-oxobutanoyl)cyclohexyl)-3,5-dioxohexanethioate-[PKS-acp] <-> a (3'-hydroxy-2'-(3''-oxobutanoyl)phenyl)-3,5-dioxohexanethioate-[PKS-acp] + 2 H2O in the intracellular. MNXR24382_i (EC 4.2.1.-), no gene assigned.
- H(+) + ADP + phosphate + malonyl-CoA <-> acetyl-CoA(4-) + ATP + bicarbonate in the intracellular. MNXR61852_i (EC 6.4.1.2), encoded by MetaCyc_CCNA_01960_MONOMER or MetaCyc_CCNA_03090_MONOMER or MetaCyc_CCNA_03656_MONOMER.
- oxaloacetate + phosphate <-> bicarbonate + phosphoenolpyruvate in the intracellular. MNXR6776_i (EC 4.1.1.31), encoded by MetaCyc_CCNA_01560_MONOMER.
- H(+) + ADP + phosphate + (S)-methylmalonyl-CoA <-> ATP + bicarbonate + propanoyl-CoA in the intracellular. MNXR62080_i (EC 6.4.1.3), encoded by MetaCyc_CCNA_02054_MONOMER or MetaCyc_CCNA_02261_MONOMER.
- H(+) + ADP + phosphate + 3-methylglutaconyl-CoA <-> ATP + bicarbonate + 3-methylcrotonyl-CoA in the intracellular. MNXR62030_i (EC 6.4.1.4), encoded by MetaCyc_CCNA_02250_MONOMER or MetaCyc_CCNA_02252_MONOMER.
- H(+) + NADH(2-) + bicarbonate + propanoyl-CoA <-> CoA + H2O + 2-methyl-3-oxopropanoate + NAD(+) in the intracellular. MNXR61460_i (EC 1.2.1.27), encoded by MetaCyc_CCNA_02357_MONOMER.
- 2 H(+) + NADH(2-) + urate <-> 9H-xanthine + H2O + NAD(+) in the intracellular. MNXR26379_i (EC 1.17.1.4), encoded by MetaCyc_CCNA_02701_MONOMER or MetaCyc_CCNA_02702_MONOMER.
- H(+) + NADH(2-) + 3-dehydro-2-deoxy-D-gluconate <-> 2-deoxy-D-gluconate + NAD(+) in the intracellular. R04049 (EC 1.1.1.125), encoded by MetaCyc_CCNA_01559_MONOMER.
- H(+) + NADH(2-) + an aromatic aldehyde <-> phenol + NAD(+) in the intracellular. MNXR61882_i (EC 1.1.1.90), encoded by MetaCyc_CCNA_02479_MONOMER.
- H2O + aryl dialkyl phosphate <-> phenol + dialkyl phosphate in the intracellular. R03979 (EC 3.1.8.1), encoded by MetaCyc_CCNA_00302_MONOMER or MetaCyc_CCNA_02754_MONOMER or MetaCyc_CCNA_03225_MONOMER.
- H(+) + phenol + sulfate <-> aryl sulfate + H2O in the intracellular. aryl-sulfate sulfohydrolase (EC 3.1.6.1), encoded by MetaCyc_CCNA_01230_MONOMER.
- H(+) + NADH(2-) + S-formylmycothiol <-> S-(hydroxymethyl)mycothiol + NAD(+) in the intracellular. S-(hydroxymethyl)mycothiol:NAD+ oxidoreductase (EC 1.1.1.306), encoded by MetaCyc_CCNA_03124_MONOMER.
- NADH(2-) + CO(2) + D-ribulose 5-phosphate(2-) <-> 6-phosphonatooxy-D-gluconate + NAD(+) in the intracellular. MNXR22552_i (EC 1.1.1.-), no gene assigned.
- H(+) + NADH(2-) + 3-hydroxybenzaldehyde <-> 3-hydroxybenzyl alcohol + NAD(+) in the intracellular. MNXR20169_i (EC 1.1.1.-), encoded by MetaCyc_CCNA_02479_MONOMER.
- H(+) + NADH(2-) + 2D-2,3,5/4,6-pentahydroxycyclohexanone <-> myo-inositol + NAD(+) in the intracellular. MNXR37199_i (EC 1.1.1.18), encoded by MetaCyc_CCNA_01354_MONOMER.
- H2O + D-glyceraldehyde 3-phosphate + NAD(+) <-> 2 H(+) + NADH(2-) + 3-phospho-D-glycerate in the intracellular. MNXR22555_i (EC 1.2.1.3), encoded by MetaCyc_CCNA_00424_MONOMER or MetaCyc_CCNA_03243_MONOMER or MetaCyc_CCNA_03695_MONOMER.
- 2 H(+) + AMP + NMNH <-> NADH(2-) + H2O in the intracellular. MNXR9877_i (EC 3.6.1.18, 3.6.1.22, 3.6.1.9), encoded by MetaCyc_CCNA_01336_MONOMER.
- H(+) + NADH(2-) + 2-methylacetoacetyl-CoA(4-) <-> 2-methyl-3-hydroxybutyryl-CoA + NAD(+) in the intracellular. MNXR61443_i (EC 1.1.1.178), encoded by MetaCyc_CCNA_00123_MONOMER.
- H2O + 2-methylbut-2-enoyl-CoA <-> 2-methyl-3-hydroxybutyryl-CoA in the intracellular. MNXR64201_i (EC 4.2.1.17), encoded by MetaCyc_CCNA_00006_MONOMER or MetaCyc_CCNA_00074_MONOMER or MetaCyc_CCNA_00996_MONOMER or MetaCyc_CCNA_01927_MONOMER or MetaCyc_CCNA_03293_MONOMER.
- H(+) + NADH(2-) + keto-D-fructose <-> D-glucitol + NAD(+) in the intracellular. MNXR21907_i (EC 1.1.1.14), encoded by MetaCyc_CCNA_02929_MONOMER.
- H(+) + NADH(2-) + (1R,4R)-bornane-2,5-dione <-> (+)-exo-5-hydroxycamphor + NAD(+) in the intracellular. MNXR62111_i (EC 1.1.1.327), encoded by MetaCyc_CCNA_03181_MONOMER.
- reduced putidaredoxin + (1R,4R)-camphor + dioxygen <-> oxidized putidaredoxin + H2O + (+)-exo-5-hydroxycamphor in the intracellular. MNXR62110_i (EC 1.14.15.1), no gene assigned.
- H2O + octanal + NAD(+) <-> 2 H(+) + NADH(2-) + octanoate in the intracellular. MNXR20704_i (EC 1.2.1.3), encoded by MetaCyc_CCNA_00424_MONOMER or MetaCyc_CCNA_03243_MONOMER or MetaCyc_CCNA_03695_MONOMER.
- H(+) + NADH(2-) + an oxidized electron acceptor <-> AH2 + NAD(+) in the intracellular. NADH:acceptor oxidoreductase (EC 1.6.99.3, 1.6.99.5), encoded by MetaCyc_CCNA_01964_MONOMER or MetaCyc_CCNA_01598_MONOMER or MetaCyc_CCNA_01879_MONOMER or MetaCyc_CCNA_02213_MONOMER.
- AH2 + fumarate(2-) <-> succinate(2-) + an oxidized electron acceptor in the intracellular. succinate:acceptor oxidoreductase (EC 1.3.99.1), encoded by CCNA_03641 or CCNA_03642 or CCNA_03643 or sdhC [CCNA_03644] or MetaCyc_CCNA_03641_MONOMER or MetaCyc_CCNA_03642_MONOMER or MetaCyc_CCNA_03643_MONOMER.
- AH2 + Ubiquinone-10 <-> an oxidized electron acceptor + ubiquinol-10 in the intracellular. MNXR63728_i, no gene assigned.
- AH2 + Ubiquinone-9 <-> ubiquinol-9 + an oxidized electron acceptor in the intracellular. MNXR63727_i, no gene assigned.
- Ubiquinone-8 + AH2 <-> ubiquinol-8 + an oxidized electron acceptor in the intracellular. MNXR63726_i, no gene assigned.
- coenzyme Q7 + AH2 <-> ubiquinol-7 + an oxidized electron acceptor in the intracellular. MNXR63725_i, no gene assigned.
- 2 H(+) + AMP + HSO(3)(-) + an oxidized electron acceptor <-> AH2 + adenosine 5'-phosphosulfate in the intracellular. AMP,sulfite:acceptor oxidoreductase (adenosine-5'-phosphosulfate-forming) (EC 1.8.99.2), encoded by MetaCyc_CCNA_01179_MONOMER.
- AH2 + L-sorbopyranose <-> D-glucitol + an oxidized electron acceptor in the intracellular. D-Sorbitol:(acceptor) 1-oxidoreductase (EC 1.1.99.21), encoded by MetaCyc_CCNA_01277_MONOMER.
- 2 H2O + crocetin dialdehyde + an oxidized electron acceptor <-> 4 H(+) + AH2 + crocetin in the intracellular. MNXR63540_i (EC 1.2.99.3), encoded by MetaCyc_CCNA_00021_MONOMER or MetaCyc_CCNA_00022_MONOMER or MetaCyc_CCNA_02352_MONOMER or MetaCyc_CCNA_02353_MONOMER.
- pyruvate + AH2 <-> (S)-lactate + an oxidized electron acceptor in the intracellular. MNXR62000_i, encoded by MetaCyc_CCNA_01209_MONOMER.
- H2O + 4-methylphenol + an oxidized electron acceptor <-> 2 H(+) + AH2 + 4-hydroxybenzaldehyde in the intracellular. 4-cresol:acceptor oxidoreductase (methyl-hydroxylating) (EC 1.17.99.1), no gene assigned.
- AH2 + 3'-ketolactose <-> an oxidized electron acceptor + alpha-lactose in the intracellular. MNXR62003_i (EC 1.1.99.13), no gene assigned.
- AH2 <-> an oxidized electron acceptor + H2 in the intracellular. hydrogen:(acceptor) oxidoreductase (EC 1.12.1.2, 1.12.2.1, 1.12.99.6), encoded by MetaCyc_CCNA_03017_MONOMER.
- H(+) + ascorbate + AH2 <-> L-sorbosone 1,4-lactone + an oxidized electron acceptor in the intracellular. MNXR63618_i, encoded by MetaCyc_CCNA_00817_MONOMER.
- L-xylo-hexos-2-ulose <-> L-sorbosone 1,4-lactone in the intracellular. MNXR63617_i, no gene assigned.
- chloroacetaldehyde + AH2 <-> 2-chloroethanol + an oxidized electron acceptor in the intracellular. MNXR62038_i (EC 1.1.99.-), no gene assigned.
- H(+) + formate + an oxidized electron acceptor <-> CO(2) + AH2 in the intracellular. formate:acceptor oxidoreductase (EC 1.1.99.33), encoded by MetaCyc_CCNA_01300_MONOMER.
- H(+) + 2-dehydro-L-idonate + AH2 <-> L-sorbosone 2,6-lactone + H2O + an oxidized electron acceptor in the intracellular. MNXR63686_i (EC 1.1.1.-), encoded by MetaCyc_CCNA_00817_MONOMER.
- L-xylo-hexos-2-ulose <-> L-sorbosone 2,6-lactone in the intracellular. MNXR63616_i, no gene assigned.
- H2O + 3-demethylubiquinol-10 + an oxidized electron acceptor <-> AH2 + dioxygen + 2-decaprenyl-6-methoxy-3-methylhydroquinone in the intracellular. MNXR63717_i (EC 1.14.-.-), no gene assigned.
- AH2 + L-xylo-hexos-2-ulose <-> L-sorbopyranose + an oxidized electron acceptor in the intracellular. L-sorbose:acceptor 1-oxidoreductase (EC 1.1.99.32), no gene assigned.
- butanoyl-CoA + an oxidized electron acceptor <-> crotonoyl-CoA(4-) + AH2 in the intracellular. R22-RXN, encoded by MetaCyc_CCNA_00436_MONOMER or MetaCyc_CCNA_01369_MONOMER or MetaCyc_CCNA_01412_MONOMER or MetaCyc_CCNA_01875_MONOMER or MetaCyc_CCNA_01884_MONOMER or MetaCyc_CCNA_02129_MONOMER or MetaCyc_CCNA_02564_MONOMER.
- L-proline + an oxidized electron acceptor <-> (S)-1-pyrroline-5-carboxylate + AH2 in the intracellular. RXN-7181, encoded by MetaCyc_CCNA_00846_MONOMER.
- H2O + 4-methylphenol + an oxidized electron acceptor <-> AH2 + dioxygen + toluene in the intracellular. MNXR64202_i (EC 1.14.13.-), no gene assigned.
- octan-1-ol + an oxidized electron acceptor <-> AH2 + octanal in the intracellular. MNXR62089_i (EC 1.1.99.-), no gene assigned.
- 4 H(+) + 2 4-hydroxy-1-pyrroline-2-carboxylate + AH2 <-> 2 cis-4-hydroxy-D-proline zwitterion + an oxidized electron acceptor in the intracellular. MNXR63425_i (EC 1.5.1.-), no gene assigned.
- AH2 + (S)-DNPA <-> 5-Deoxodihydrokalafungin + an oxidized electron acceptor in the intracellular. MNXR63994_i, no gene assigned.
- 2-dehydro-D-gluconate + an oxidized electron acceptor <-> AH2 + 2,5-didehydro-D-gluconate in the intracellular. 2-dehydro-D-gluconate:acceptor 2-oxidoreductase (EC 1.1.99.4), encoded by MetaCyc_CCNA_01706_MONOMER.
- nitroethane + dioxygen <-> nitrite + acetaldehyde + MNXM9214_i in the intracellular. MNXR19333_i (EC 1.13.12.16), encoded by MetaCyc_CCNA_02457_MONOMER or MetaCyc_CCNA_03489_MONOMER or MetaCyc_CCNA_03085_MONOMER.
- H2O + cobalt-precorrin-5A <-> H(+) + cobalt-precorrin-5B + acetaldehyde in the intracellular. MNXR9226_i (EC 3.7.1.12), no gene assigned.
- 2 H(+) + S-adenosyl-L-homocysteine + cobalt-precorrin-6A <-> S-adenosyl-L-methionine + cobalt-precorrin-5B in the intracellular. MNXR9218_i (EC 2.1.1.195), no gene assigned.
- a tRNA: + S-adenosyl-L-methionine <-> S-adenosyl-L-homocysteine + tRNA containing N1-methylguanine: in the intracellular. TRNA-GUANINE-N1--METHYLTRANSFERASE-RXN, encoded by MetaCyc_CCNA_00198_MONOMER.
- H(+) + S-adenosyl-L-homocysteine + acetate + precorrin-6A <-> precorrin-5(8-) + S-adenosyl-L-methionine + H2O in the intracellular. MNXR32316_i (EC 2.1.1.152), no gene assigned.
- H(+) + DNA-6-Methyl-Amino-Purines + S-adenosyl-L-homocysteine <-> DNA-Adenines + S-adenosyl-L-methionine in the intracellular. R02961 (EC 2.1.1.72), encoded by MetaCyc_CCNA_00382_MONOMER.
- H(+) + ubiquinol-7 + S-adenosyl-L-homocysteine <-> S-adenosyl-L-methionine + 3-demethylubiquinol-7 in the intracellular. MNXR23718_i (EC 2.1.1.64), encoded by MetaCyc_CCNA_00883_MONOMER.
- S-adenosyl-L-homocysteine + N7-methylguanine46 in tRNA <-> guanine46 in tRNA + S-adenosyl-L-methionine in the intracellular. MNXR24845_i (EC 2.1.1.33), encoded by MetaCyc_CCNA_00047_MONOMER.
- DNA-Cytosines + S-adenosyl-L-methionine <-> a DNA 5-methylcytosine: + S-adenosyl-L-homocysteine in the intracellular. 2.1.1.73-RXN, encoded by MetaCyc_CCNA_01085_MONOMER or MetaCyc_CCNA_03741_MONOMER.
- 16 S rRNA + S-adenosyl-L-methionine <-> 16 S rRNA containing 5-methyl cytosine at position 967 + S-adenosyl-L-homocysteine in the intracellular. RXN0-2881, encoded by MetaCyc_CCNA_00101_MONOMER or MetaCyc_CCNA_01691_MONOMER.
- H(+) + S-adenosyl-L-homocysteine + a protein L-β-isoaspartate α-methyl ester <-> S-adenosyl-L-methionine + a [protein]-L-β-isoaspartate in the intracellular. MNXR19361_i (EC 2.1.1.77), encoded by MetaCyc_CCNA_01378_MONOMER or MetaCyc_CCNA_02076_MONOMER.
- H(+) + S-adenosyl-L-homocysteine + a phospholipid cyclopropane fatty acid <-> a phospholipid olefinic fatty acid + S-adenosyl-L-methionine in the intracellular. S-Adenosyl-L-methionine:unsaturated-phospholipid methyltransferase (cyclizing) (EC 2.1.1.79), encoded by MetaCyc_CCNA_01494_MONOMER.
- H(+) + S-adenosyl-L-homocysteine + menaquinol-8 <-> S-adenosyl-L-methionine + 2-demethylmenaquinol-8 in the intracellular. MNXR710_i (EC 2.1.1.163), encoded by MetaCyc_CCNA_03823_MONOMER or MetaCyc_CCNA_03595_MONOMER.
- S-adenosyl-L-homocysteine + a methylated methyl acceptor <-> S-adenosyl-L-methionine + a demethylated methyl acceptor in the intracellular. MNXR49698_i (EC 2.1.1.-), no gene assigned.
- H(+) + S-adenosyl-L-homocysteine + a tRNA containing 5-methyluridine54 <-> S-adenosyl-L-methionine + a tRNA uridine54 in the intracellular. MNXR64212_i (EC 2.1.1.35), encoded by MetaCyc_CCNA_01387_MONOMER.
- 23 S rRNA + S-adenosyl-L-methionine <-> 23 S rRNA containing N2-methyluridine + S-adenosyl-L-homocysteine in the intracellular. RXN0-3161, encoded by MetaCyc_CCNA_01687_MONOMER.
- H(+) + S-adenosyl-L-homocysteine + 2-decaprenyl-6-methoxyphenol <-> S-adenosyl-L-methionine + 3-(all-trans-decaprenyl)benzene-1,2-diol in the intracellular. MNXR23721_i (EC 2.1.1.222), no gene assigned.
- H(+) + S-adenosyl-L-homocysteine + 2-decaprenyl-6-methoxy-3-methylhydroquinone <-> S-adenosyl-L-methionine + 2-decaprenyl-6-methoxyhydroquinone in the intracellular. MNXR23723_i (EC 2.1.1.201), no gene assigned.
- H2O + NADP(+) + 2-decaprenyl-6-methoxyhydroquinone <-> H(+) + dioxygen + 2-decaprenyl-6-methoxyphenol + NADPH in the intracellular. MNXR23722_i (EC 1.14.13.-), no gene assigned.
- H(+) + 2 H2O + hydrogen peroxide + quinolinate(2-) + phosphate <-> dioxygen + L-aspartate(1-) + glycerone phosphate in the intracellular. MNXR20684_i, encoded by MetaCyc_CCNA_03006_MONOMER.
- H(+) + canavaninosuccinate + diphosphate(3-) + AMP <-> O-ureidohomoserine + ATP + L-aspartate(1-) in the intracellular. MNXR20784_i (EC 6.3.4.5), encoded by MetaCyc_CCNA_00128_MONOMER.
- carbamoyl phosphate(2-) + L-canaline <-> O-ureidohomoserine + phosphate in the intracellular. MNXR23556_i (EC 2.1.3.-), encoded by MetaCyc_CCNA_02325_MONOMER.
- H2O + N(4)-(beta-N-acetyl-D-glucosaminyl)-L-asparagine zwitterion <-> H(+) + N-acetyl-beta-D-glucosaminylamine + L-aspartate(1-) in the intracellular. N4-(beta-N-Acetyl-D-glucosaminyl)-L-asparagine amidohydrolase (EC 3.5.1.26), encoded by MetaCyc_CCNA_02444_MONOMER.
- H(+) + succinate(2-) + Iminoaspartate <-> L-aspartate(1-) + fumarate(2-) in the intracellular. MNXR55084_i (EC 1.4.3.-, 1.4.3.16), encoded by MetaCyc_CCNA_03007_MONOMER.
- L-canavanine + fumarate(2-) <-> canavaninosuccinate in the intracellular. MNXR22505_i (EC 4.3.2.1), encoded by MetaCyc_CCNA_02294_MONOMER.
- succinate(2-) + L-glutamine residue <-> an ubiquinol + fumarate(2-) in the intracellular. MNXR64189_i (EC 1.3.5.1), encoded by MetaCyc_CCNA_03644_MONOMER.
- H(+) + NADH(2-) + L-glutamine residue <-> an ubiquinol + NAD(+) in the intracellular. MNXR63912_i (EC 1.6.5.3, 1.6.5.9), encoded by MetaCyc_CCNA_01222_MONOMER or MetaCyc_CCNA_02993_MONOMER or MetaCyc_CCNA_03538_MONOMER.
- 4 H(+) + 2 H2O + 2 L-glutamine residue <-> 4 H(+) + 2 an ubiquinol + dioxygen in the intracellular. MNXR63906_i (EC 1.10.3.-), encoded by MetaCyc_CCNA_00800_MONOMER.
- 8 H(+) + 2 H2O + 2 L-glutamine residue <-> 8 H(+) + 2 an ubiquinol + dioxygen in the intracellular. MNXR63907_i (EC 1.10.3.10), encoded by MetaCyc_CCNA_01848_MONOMER or MetaCyc_CCNA_01850_MONOMER.
- 5 H(+) + NADH(2-) + L-glutamine residue <-> 4 H(+) + an ubiquinol + NAD(+) in the intracellular. MNXR62045_i (EC 1.6.5.3), encoded by MetaCyc_CCNA_01453_MONOMER or MetaCyc_CCNA_01222_MONOMER or MetaCyc_CCNA_02993_MONOMER or MetaCyc_CCNA_03538_MONOMER or MetaCyc_CCNA_03718_MONOMER or MetaCyc_CCNA_02015_MONOMER or MetaCyc_CCNA_02016_MONOMER or MetaCyc_CCNA_02017_MONOMER or MetaCyc_CCNA_02018_MONOMER or MetaCyc_CCNA_02019_MONOMER or MetaCyc_CCNA_02020_MONOMER or MetaCyc_CCNA_02022_MONOMER or MetaCyc_CCNA_02023_MONOMER or MetaCyc_CCNA_02024_MONOMER or MetaCyc_CCNA_02027_MONOMER or MetaCyc_CCNA_02029_MONOMER or MetaCyc_CCNA_02031_MONOMER or MetaCyc_CCNA_02032_MONOMER or MetaCyc_CCNA_02033_MONOMER.
- DNA + NAD(+) + (deoxynucleotides)(m) <-> AMP + beta-nicotinamide D-ribonucleotide + (deoxynucleotides)(m) in the intracellular. MNXR61938_i (EC 6.5.1.2), encoded by MetaCyc_CCNA_01590_MONOMER.
- diphosphate(3-) + AMP + deoxyribonucleotide <-> deoxyribonucleotide + ATP + (deoxynucleotides)(m) in the intracellular. MNXR61937_i (EC 6.5.1.1), encoded by MetaCyc_CCNA_03725_MONOMER.
- H2O + fatty aldehyde + NAD(+) <-> H(+) + NADH(2-) + fatty acid anion in the intracellular. MNXR63220_i (EC 1.2.1.3), encoded by MetaCyc_CCNA_00424_MONOMER or MetaCyc_CCNA_03243_MONOMER or MetaCyc_CCNA_03695_MONOMER.
- H2O + acyl-CoA <-> H(+) + CoA + fatty acid anion in the intracellular. Acyl-CoA hydrolase (EC 3.1.2.18, 3.1.2.19, 3.1.2.20), encoded by MetaCyc_CCNA_03342_MONOMER or MetaCyc_CCNA_00190_MONOMER.
- H2O + 1,2-diacyl-sn-glycerol <-> H(+) + 2-acylglycerol + fatty acid anion in the intracellular. 1,2-Diacyl-sn-glycerol acylhydrolase (EC 3.1.1.-, 3.1.1.3), no gene assigned.
- 2-acylglycerol <-> a monoacylglycerol in the intracellular. MNXR63184_i, no gene assigned.
- H2O + monocarboxylic acid amide <-> H(+) + NH4(+) + fatty acid anion in the intracellular. Monocarboxylic acid amide amidohydrolase (EC 3.5.1.4), encoded by MetaCyc_CCNA_01384_MONOMER or MetaCyc_CCNA_02558_MONOMER or MetaCyc_CCNA_02694_MONOMER.
- acetate + a 2,3,4-saturated fatty acyl CoA <-> acetyl-CoA(4-) + fatty acid anion in the intracellular. MNXR61847_i (EC 2.8.3.8), encoded by MetaCyc_CCNA_02489_MONOMER or MetaCyc_CCNA_02488_MONOMER.
- H2O + 3-acylpyruvate <-> H(+) + pyruvate + fatty acid anion in the intracellular. 3-Acylpyruvate acylhydrolase (EC 3.7.1.5), encoded by MetaCyc_CCNA_03682_MONOMER.
- H2O + an N-acylated aliphatic-L-amino acid <-> fatty acid anion + an aliphatic L-amino acid in the intracellular. MNXR61872_i (EC 3.5.1.14), encoded by MetaCyc_CCNA_02540_MONOMER or MetaCyc_CCNA_02900_MONOMER or MetaCyc_CCNA_03347_MONOMER.
- H2O + a N-acyl-D-amino acid <-> fatty acid anion + a D-amino acid in the intracellular. N-Acyl-D-amino acid amidohydrolase (EC 3.5.1.81), encoded by MetaCyc_CCNA_03573_MONOMER.
- pyruvate + 2-Hydroxyethyl-ThPP <-> H(+) + 2-acetyllactate + Thiamine diphosphate in the intracellular. 2-Acetolactate pyruvate-lyase (carboxylating) (EC 2.2.1.6), encoded by CCNA_00397 or CCNA_02185 or CCNA_02186.
- H2O + cystathionine <-> homocysteine zwitterion + NH4(+) + pyruvate in the intracellular. Cystathionine L-homocysteine-lyase (deaminating) (EC 4.4.1.8), encoded by CCNA_01491.
- NH4(+) <-> NH4(+) + H2O in the intracellular. MNXR23506_i, no gene assigned.
- H2O + 4-aminoimidazole <-> 2 H(+) + NH4(+) + 4-imidazolone in the intracellular. MNXR37249_i (EC 3.5.4.8), no gene assigned.
- H(+) + H2O + 4-imidazolone <-> N-formimidoylglycine zwitterion in the intracellular. MNXR37275_i (EC 3.5.2.-), no gene assigned.
- 2 H(+) + L-canaline <-> NH4(+) + L-homoserine zwitterion in the intracellular. MNXR22517_i, no gene assigned.
- CoA + O-succinyl-L-homoserinate(1-) <-> L-homoserine zwitterion + succinyl-CoA in the intracellular. MNXR61980_i (EC 2.3.1.46), no gene assigned.
- H(+) + N(2)-succinyl-L-ornithinate(1-) + CoA <-> L-ornithinium(1+) + succinyl-CoA in the intracellular. MNXR63343_i (EC 2.3.1.109), encoded by MetaCyc_CCNA_00617_MONOMER or MetaCyc_CCNA_01678_MONOMER.
- propionate + succinyl-CoA <-> succinate(2-) + propanoyl-CoA in the intracellular. MNXR63861_i (EC 2.8.3.-), encoded by MetaCyc_CCNA_03840_MONOMER.
- H2O + oxaloacetate + propanoyl-CoA <-> H(+) + CoA + (2S,3S)-2-methylcitrate(3-) in the intracellular. MNXR61478_i (EC 2.3.3.5), no gene assigned.
- (Z)-but-2-ene-1,2,3-tricarboxylate + H2O <-> (2S,3S)-2-methylcitrate(3-) in the intracellular. MNXR33677_i (EC 4.2.1.79), no gene assigned.
- H2O + trans-2-methylaconitate <-> (2S,3S)-2-methylcitrate(3-) in the intracellular. MNXR34061_i (EC 4.2.1.117), no gene assigned.
- an oxidized electron-transfer flavoprotein + propanoyl-CoA <-> a reduced electron-transfer flavoprotein + acryloyl-CoA(4-) in the intracellular. MNXR62076_i (EC 1.3.8.-), encoded by MetaCyc_CCNA_00078_MONOMER or MetaCyc_CCNA_03504_MONOMER.
- an oxidized electron-transfer flavoprotein + a long-chain 2,3,4-saturated fatty acyl CoA <-> a long-chain trans-2,3-dehydroacyl-CoA + a reduced electron-transfer flavoprotein in the intracellular. MNXR62009_i (EC 1.3.8.8), encoded by MetaCyc_CCNA_00077_MONOMER.
- an oxidized electron-transfer flavoprotein + glutaryl-CoA(5-) <-> a reduced electron-transfer flavoprotein + trans-glutaconyl-CoA in the intracellular. MNXR20413_i (EC 1.3.8.-), no gene assigned.
- H2O + an oxidized electron-transfer flavoprotein + N,N-dimethylglycine zwitterion <-> a reduced electron-transfer flavoprotein + sarcosine + formaldehyde in the intracellular. MNXR20309_i (EC 1.5.8.4), no gene assigned.
- an oxidized electron-transfer flavoprotein + a 2,3,4-saturated fatty acyl CoA <-> a reduced electron-transfer flavoprotein + a trans-2-enoyl-CoA in the intracellular. MNXR61857_i (EC 1.3.8.-), encoded by MetaCyc_CCNA_00726_MONOMER or MetaCyc_CCNA_01167_MONOMER or MetaCyc_CCNA_01368_MONOMER or MetaCyc_CCNA_01883_MONOMER or MetaCyc_CCNA_02128_MONOMER or MetaCyc_CCNA_02215_MONOMER or MetaCyc_CCNA_02413_MONOMER or MetaCyc_CCNA_02563_MONOMER or MetaCyc_CCNA_03184_MONOMER or MetaCyc_CCNA_03567_MONOMER or MetaCyc_CCNA_00078_MONOMER or MetaCyc_CCNA_03504_MONOMER.
- an oxidized electron-transfer flavoprotein + isovaleryl-CoA <-> a reduced electron-transfer flavoprotein + 3-methylcrotonyl-CoA in the intracellular. MNXR63858_i (EC 1.3.8.4), encoded by MetaCyc_CCNA_02254_MONOMER.
- H2O + an oxidized electron-transfer flavoprotein + sarcosine <-> a reduced electron-transfer flavoprotein + glycine + formaldehyde in the intracellular. MNXR24757_i (EC 1.5.8.3), no gene assigned.
- crotonoyl-CoA(4-) + a reduced electron-transfer flavoprotein <-> an oxidized electron-transfer flavoprotein + butanoyl-CoA in the intracellular. MNXR20180_i (EC 1.3.8.1), encoded by MetaCyc_CCNA_00436_MONOMER or MetaCyc_CCNA_01369_MONOMER or MetaCyc_CCNA_01412_MONOMER or MetaCyc_CCNA_01875_MONOMER or MetaCyc_CCNA_01884_MONOMER or MetaCyc_CCNA_02129_MONOMER or MetaCyc_CCNA_02564_MONOMER.
- acetoacetate + butanoyl-CoA <-> butyrate + acetoacetyl-CoA in the intracellular. MNXR61623_i (EC 2.8.3.9), encoded by MetaCyc_CCNA_02489_MONOMER.
- CoA + acetoacetyl-CoA <-> 2 acetyl-CoA(4-) in the intracellular. MNXR61851_i (EC 2.3.1.9), encoded by MetaCyc_CCNA_00544_MONOMER or MetaCyc_CCNA_00938_MONOMER or MetaCyc_CCNA_01499_MONOMER.
- 3-oxo-3-phenylpropionyl-CoA + CoA <-> benzoyl-CoA + acetyl-CoA(4-) in the intracellular. R245-RXN, no gene assigned.
- H(+) + benzoyl-CoA + dioxygen + NADPH <-> 3-hydroxybenzoyl-CoA(4-) + H2O + NADP(+) in the intracellular. benzoyl-CoA,NADPH:oxygen oxidoreductase (3-hydroxylating) (EC 1.14.13.58), no gene assigned.
- H(+) + 3-hydroxybenzoyl-CoA(4-) + dioxygen <-> CoA + 2,5-dihydroxybenzoate in the intracellular. MNXR20711_i, no gene assigned.
- H(+) + NADPH + a very-long-chain oxoacyl-CoA <-> NADP(+) + a very-long-chain (3R)-3-hydroxyacyl-CoA in the intracellular. MNXR63372_i (EC 1.1.1.330), encoded by MetaCyc_CCNA_00545_MONOMER.